Fatty Acid Metabolism in an organism or community that the file does not name
Subsystem of W298_S161.asm1 (Gibbons-Lab/2023_cdiff_venturelli), a genome-scale metabolic model of an organism or community that the file does not name. It holds 3 reactions and 1 gene.
The model file names no subsystems; reactions are grouped by the subsystem or pathway that their identifiers have in BiGG, VMH, KEGG or MetaCyc, so a group may be only a fragment of its pathway.

- 2 trans 4 cis decadienoyl CoA + H+ + NADPH → Trans-Dec-2-enoyl-CoA + NADP+ in the cytosol. 2 4 dienoyl CoA reductase, encoded by W298_S161_k141_8_11.
- ATP + 8 CoA + 7 FAD + 7 H2O + Hexadecanoate (n-C16:0) + 7 NAD+ → 8 Acetyl-CoA + AMP + 7 FADH2 + 7 H+ + 7 NADH + Diphosphate in the cytosol. Fatty acid oxidation (n-C16:0), no gene assigned. MetaNetX MNXR99257.
- 4 H+ + Hexadecanoate (n-C16:0) + Malonyl CoA + 3 NADPH + O2 → CO2 + CoA + 3 H2O + 3 NADP+ + Octadecenoate (n-C18:1) in the cytosol. Fatty acid synthase  n C181, no gene assigned. MetaNetX MNXR99406.